Reactions with no subsystem in Escherichia coli P02997067 6
Subsystem of AGORA2 Escherichia coli P02997067 6, a genome-scale metabolic model of Escherichia coli P02997067 6, version 2.01. It holds 38 reactions and 12 genes.

- ADP [cytosol] + 4 H+ [periplasm] + phosphate [cytosol] => ATP [cytosol] + H2O [cytosol] + 3 H+ [cytosol]. ATP synthase (four protons for one ATP), periplasmatic, no gene assigned.
- 2 H+ [cytosol] + 0.5 O2 [cytosol] + Ubiquinol-8 [cytosol] => H2O [cytosol] + 2 H+ [periplasm] + Ubiquinone-8 [cytosol]. cytochrome oxidase bd (ubiquinol-8: 2 protons), periplasmatic, no gene assigned.
- Formate [cytosol] + 3 H+ [cytosol] + Ubiquinone-8 [cytosol] => CO2 [cytosol] + 2 H+ [periplasm] + Ubiquinol-8 [cytosol]. formate dehydrogenase (quinone-8: 2 protons), periplasmatic, no gene assigned.
- Reduced FMN + Isethionic acid + O2 => FMN + glycolaldehyde + H2O + H+ + Sulfite in the cytosol. FMNH2-dependent monooxygenase (EC 1.14.14.5), encoded by ECP029970676_RS07190.
- Reduced FMN + methanesulfonate + O2 => formaldehyde + FMN + H2O + H+ + Sulfite in the cytosol. FMNH2-dependent monooxygenase (methanesulfonate) (EC 1.14.14.34, 1.14.14.5, 1.14.14.), encoded by ECP029970676_RS07190.
- ethanesulfonate + Reduced FMN + O2 => Acetaldehyde + FMN + H2O + H+ + Sulfite in the cytosol. FMNH2-dependent monooxygenase (ethanesulfonate), encoded by ECP029970676_RS07190.
- butanesulfonate + Reduced FMN + O2 => Butanal + FMN + H2O + H+ + Sulfite in the cytosol. FMNH2-dependent monooxygenase (butanesulfonate) (EC 1.14.14.5), encoded by ECP029970676_RS07190.
- Reduced FMN + hexanesulfonate + O2 => FMN + H2O + H+ + hexanal + Sulfite in the cytosol. FMN-dependent monooxygenase (hexanesulfonate), encoded by ECP029970676_RS07190.
- Reduced FMN + O2 + sulfoacetate => FMN + glyoxylate + H2O + H+ + Sulfite in the cytosol. FMNH2-dependent monooxygenase (sulfoacetate), encoded by ECP029970676_RS07190.
- Reduced ferredoxin + NADP+ => Oxidized ferredoxin + H+ + NADPH in the cytosol. frdo (EC 1.18.1.2), encoded by ECP029970676_RS25255.
- Reduced ferredoxin => Oxidized ferredoxin + Hydrogen in the cytosol. hydrogen:ferredoxin oxidoreductase (EC 1.12.7.2), no gene assigned.
- Hydrogen [cytosol] + 2 H+ [cytosol] + Ubiquinone-8 [cytosol] => 2 H+ [periplasm] + Ubiquinol-8 [cytosol]. hydrogenase (ubiquinone-8: 2 protons), periplasmatic, no gene assigned.
- Hydrogen [cytosol] + 2 H+ [cytosol] + Menaquinone 8 [cytosol] => 2 H+ [periplasm] + Menaquinol 8 [cytosol]. Hydrogenase (menaquinone8: 2 protons), periplasmatic, no gene assigned.
- 4 H+ [cytosol] + Menaquinol 8 [cytosol] + 0.5 O2 [cytosol] => H2O [cytosol] + 4 H+ [periplasm] + Menaquinone 8 [cytosol]. Cytochrome oxidase, proton pump (Menaquinol), periplasmatic, no gene assigned.
- H+ + Menaquinone 8 + NADH => Menaquinol 8 + NAD+ in the cytosol. NADH dehydrogenase (menaquinone-8 & 0 protons) (EC 1.6.5.3), encoded by ECP029970676_RS08090.
- 2 H+ [cytosol] + Menaquinol 8 [cytosol] + 0.5 O2 [cytosol] => H2O [cytosol] + 2 H+ [periplasm] + Menaquinone 8 [cytosol]. cytochrome oxidase bd (menaquinol-8: 2 protons), periplasmatic, no gene assigned.
- 0.0079397 10-Formyltetrahydrofolate + 0.0079397 2-Demethylmenaquinone 8 + 0.0079397 5-Methyltetrahydrofolate + 0.0079397 acyl carrier protein + 0.0018061 Peptidoglycan polymer (n subunits) + 0.0079397 Adenosylcobalamin + 0.26756 L-alanine + 0.0079397 S-Adenosyl-L-methionine + 0.1934 L-arginine + 0.14833 L-asparagine + 0.14833 L-aspartate + 41.2914 ATP + 0.0079397 calcium(2+) + 0.0079397 Chloride + 0.0085871 cardiolipin (tetraoctadecanoyl, n-C18:0) + 0.0085871 cardiolipin (14-methyl-hexadecanoyl, anteiso-C17) + 0.0085871 cardiolipin (15-methyl-hexadecanoyl, iso-C17) + 0.0079397 CoA + 0.0079397 Co2+ + 0.025039 core oligosaccharide lipid A + 0.026124 CTP + 0.0079397 Cu2+ + 0.056954 L-cysteine + 0.013275 dATP + 0.013598 dCTP + 0.013598 dGTP + DNA replication + 0.02504 dTDP-L-rhamnose + 0.013275 dTTP + 0.0079397 FAD + 0.0079397 Fe2+ + 0.0079397 Fe3+ + 0.261 L-glutamine + 0.261 L-glutamate + 0.40933 Glycine + 0.0079397 Reduced glutathione + 0.042403 GTP + 41.257 H+ + 0.081948 L-histidine + 0.27043 L-isoleucine + 0.0079397 potassium + 0.02504 KDO(2)-lipid IV(A) with laurate + 0.34746 L-leucine + 0.3237 L-lysine + 0.1135 L-methionine + 0.0079397 magnesium + 0.0079397 Mn2+ + 0.0079397 Menaquinone 8 + 0.0079397 NAD+ + 0.0079397 NADP+ + 0.0085871 phosphatidylethanolamine (dioctadecanoyl, n-C18:0) + 0.0085871 Phosphatidylethanolamine (14-methyl-hexadecanoyl, anteiso-C17) + 0.0085871 Phosphatidylethanolamine (15-methyl-hexadecanoyl, iso-C17) + 0.0085871 Phosphatidylglycerol (dioctadecanoyl, n-C18:0) + 0.0085871 Phosphatidylglycerol (14-methyl-hexadecanoyl, anteiso-C17) + 0.0085871 Phosphatidylglycerol (15-methyl-hexadecanoyl, iso-C17) + 0.17619 L-phenylalanine + 0.0079397 Protoheme + 0.16103 L-proline + Protein biosynthesis + 0.0079397 Putrescine + 0.0079397 Pyridoxal 5-phosphate + 0.0079397 Ubiquinone-8 + 0.0079397 Riboflavin + RNA transcription + 0.21675 L-serine + 0.0079397 Siroheme + 0.0079397 sulfate + 0.0079397 Spermidine + 0.0079397 5,6,7,8-Tetrahydrofolate + 0.0079397 Thiamine diphosphate + 0.18684 L-threonine + 0.054496 L-tryptophan + 0.11104 L-tyrosine + 0.0018061 Undecaprenyl diphosphate + 0.028225 UTP + 0.30772 L-valine + 0.0079397 Zinc => 0.0072242 Peptidoglycan polymer (n-1 subunits) + 41.257 ADP + 0.0079397 apoprotein + Produced biomass + 0.0079397 Cobinamide + 0.0079397 5,6-Dimethylbenzimidazole + 45.354 H2O + 41.2491 phosphate + 0.18489 Diphosphate in the cytosol. bio1, no gene assigned.
- Dimethyl sulfoxide + Menaquinol 8 => Dimethyl sulfide + H2O + Menaquinone 8 in the cytosol. Dimethyl sulfoxide reductase (Menaquinol 8) (EC 1.8.5.3), encoded by ECP029970676_RS06985 and ECP029970676_RS06980 and ECP029970676_RS06990.
- Dimethyl sulfoxide [periplasm] + Menaquinol 8 [cytosol] => Dimethyl sulfide [periplasm] + H2O [periplasm] + Menaquinone 8 [cytosol]. Dimethyl sulfoxide reductase (Menaquinol), periplasmatic, no gene assigned.
- 2 H+ [periplasm] + 3 Menaquinol 8 [cytosol] + Nitrite [periplasm] => 2 H2O [periplasm] + 3 Menaquinone 8 [cytosol] + Ammonium [periplasm]. Ammonia-forming cytochrome c nitrite reductase, periplasmic (Menaquinol), periplasmatic, no gene assigned.
- 2 H+ [cytosol] + Menaquinol 8 [cytosol] + Nitrate [cytosol] => H2O [cytosol] + 2 H+ [periplasm] + Menaquinone 8 [cytosol] + Nitrite [cytosol]. Nitrate reductase (Menaquinol-8), periplasmatic, no gene assigned.
- 5 H+ + 3 NADH + Nitrite => 2 H2O + 3 NAD+ + Ammonium in the cytosol. nitrite Reductase (NADH) (EC 1.7.1.15), encoded by 1116131.3.4289_49.peg.
- 5 H+ + 3 NADPH + Nitrite => 2 H2O + 3 NADP+ + Ammonium in the cytosol. Nitrite reductase (NADP) (EC 1.7.1.4), encoded by 1116131.3.4289_49.peg.
- 6 Ferricytochrome c + 2 H2O + Ammonium <=> 6 Ferrocytochrome C + 8 H+ + Nitrite in the cytosol. Cytochrome c nitrite reductase (EC 1.7.2.2), encoded by ECP029970676_RS26020.
- Menaquinol 8 [cytosol] + Nitrate [periplasm] => H2O [periplasm] + Menaquinone 8 [cytosol] + Nitrite [periplasm]. Respiratory nitrate reductase, periplasmic (Menaquinol), periplasmatic, no gene assigned.
- 2 H+ [periplasm] + Nitrite [periplasm] + 3 Ubiquinol-8 [cytosol] => 2 H2O [periplasm] + Ammonium [periplasm] + 3 Ubiquinone-8 [cytosol]. Ammonia-forming cytochrome c nitrite reductase, periplasmic (Ubiquinol), periplasmatic, no gene assigned.
- H+ + Menaquinol 8 + Trimethylamine N-oxide => H2O + Menaquinone 8 + trimethylamine in the cytosol. Trimethylamine N-oxide reductase (menaquinol 8) (EC 1.6.6.9), encoded by ECP029970676_RS06985 and ECP029970676_RS06980 and ECP029970676_RS06990.
- H+ [periplasm] + Menaquinol 8 [cytosol] + Trimethylamine N-oxide [periplasm] => H2O [periplasm] + Menaquinone 8 [cytosol] + trimethylamine [periplasm]. Trimethylamine N-oxide reductase menaquinol 8 (extracellular) irreversible, periplasmatic, no gene assigned.
- 2-Demethylmenaquinol 8 [cytosol] + H+ [periplasm] + Trimethylamine N-oxide [periplasm] <=> 2-Demethylmenaquinone 8 [cytosol] + H2O [periplasm] + trimethylamine [periplasm]. Trimethylamine N-oxide reductase demethylmenaquinol 8 (extracellular), periplasmatic, no gene assigned.
- 2-Demethylmenaquinone 8 + Hydrogen => 2-Demethylmenaquinol 8 in the cytosol. Hydrogenase (Demethylmenaquinone-8: 2 protons) (EC 1.12.99.6), encoded by (ECP029970676_RS20220 or ECP029970676_RS07385) and (ECP029970676_RS07390 or ECP029970676_RS20205).
- 2-Demethylmenaquinol 8 + Dimethyl sulfoxide => 2-Demethylmenaquinone 8 + Dimethyl sulfide + H2O in the cytosol. Dimethyl sulfoxide reductase (Demethylmenaquinol 8) (EC 1.8.5.3), encoded by ECP029970676_RS06980 and ECP029970676_RS06990 and ECP029970676_RS06985.
- 2-Demethylmenaquinone 8 + H+ + NADH => 2-Demethylmenaquinol 8 + NAD+ in the cytosol. NADH dehydrogenase (demethylmenaquinone-8 & 0 protons) (EC 1.6.5.3), encoded by ECP029970676_RS08090.
- 2-Demethylmenaquinol 8 [cytosol] + Dimethyl sulfoxide [periplasm] => 2-Demethylmenaquinone 8 [cytosol] + Dimethyl sulfide [periplasm] + H2O [periplasm]. Dimethyl sulfoxide reductase (2-demethylmenaquinone), periplasmatic, no gene assigned.
- 2-Demethylmenaquinol 8 + H+ + Trimethylamine N-oxide => 2-Demethylmenaquinone 8 + H2O + trimethylamine in the cytosol. Trimethylamine N-oxide reductase (demethylmenaquinol 8) (EC 1.6.6.9), encoded by ECP029970676_RS06985 and ECP029970676_RS06980 and ECP029970676_RS06990.
- H+ + NADH + Ubiquinone-8 => NAD+ + Ubiquinol-8 in the cytosol. NADH dehydrogenase (ubiquinone-8 ) (EC 1.6.5.3), encoded by ECP029970676_RS08090.
- 4.5 H+ [cytosol] + NADH [cytosol] + Ubiquinone-8 [cytosol] => 3.5 H+ [periplasm] + NAD+ [cytosol] + Ubiquinol-8 [cytosol]. NADH dehydrogenase (ubiquinone-8 & 3.5 protons), periplasmatic, no gene assigned.
- 2 H+ [cytosol] + Nitrate [cytosol] + Ubiquinol-8 [cytosol] => H2O [cytosol] + 2 H+ [periplasm] + Nitrite [cytosol] + Ubiquinone-8 [cytosol]. Nitrate reductase (Ubiquinol-8), periplasmatic, no gene assigned.
- Nitrate [periplasm] + Ubiquinol-8 [cytosol] => H2O [periplasm] + Nitrite [periplasm] + Ubiquinone-8 [cytosol]. Respiratory nitrate reductase, periplasmic (Ubiquinol), periplasmatic, no gene assigned.